One subsystem of blankName (saracardoso/Metabolic_Models), a genome-scale metabolic model of Homo sapiens: 120 reactions and 134 genes.

1. MAR00738, EC 2.3.1.50
   H+ + palmitoyl-CoA + serine -> 3-dehydrosphinganine + CO2 + CoA  (cytosol)
   Genes: SPTLC1 and SPTLC2 and SPTLC3
   Evidence: PMID 17023427, 9363775, 17331073, 11242114, 10722674, 12704216, 1317856
   KEGG R01281; MetaNetX MNXR104347

2. MAR00741, EC 1.1.1.102
   3-dehydrosphinganine + H+ + NADPH -> NADP+ + sphinganine  (cytosol)
   Genes: KDSR
   Evidence: PMID 15328338, 1317856
   Rhea 22642, 22640; KEGG R02978; MetaNetX MNXR94866

3. MAR00744, EC 2.7.1.91
   ATP + sphinganine -> ADP + H+ + sphinganine-1-phosphate  (cytosol)
   Genes: SPHK2 or DBP or SPHK1
   Evidence: PMID 10947957, 10751414, 10802064, 11410609, 2061324
   KEGG R02976; MetaNetX MNXR104439 Closed in the default model.

4. MAR00746, EC 3.1.3.4
   H2O + sphinganine-1-phosphate -> Pi + sphinganine  (cytosol)
   Genes: PLPP1 or LPIN2 or LPIN3 or LPIN1 or PLPP2 or PLPP3
   Evidence: PMID 12411432, 12815058, 7575445
   KEGG R06520; MetaNetX MNXR104280 Closed in the default model.

5. MAR00750, EC 2.3.1.24
   sphinganine + acyl-CoA pool -> CoA + dihydroceramide pool + H+  (cytosol)
   Genes: CERS4 or CERS5 or CERS2 or CERS3 or CERS6 or CERS1
   Evidence: PMID 16793762, 16100120, 18165233, 1317856, 9655376 Closed in the default model.

6. MAR00753, EC 3.5.1.23
   dihydroceramide pool + H2O <-> sphinganine + fatty acid pool  (cytosol)
   Genes: ACER3 or ASAH1 or ACER1 or ACER2 or ASAH2
   Evidence: PMID 12133002, 4475632, 5810070
   KEGG R06518

7. MAR00754, EC 1.14.-.-
   dihydroceramide pool + H+ + NADPH + O2 -> ceramide pool + 2 H2O + NADP+  (cytosol)
   Genes: DEGS1 or DEGS2
   Evidence: PMID 11937514, 9188692, 16137923, 9312549, 9677340, 8449895, 10880336, 10722759, 11937514, 8449895, 11937514, 10722759, 11937514, 8449895, 10880336, 10722759, 10880336
   MetaNetX MNXR103716

8. MAR00736, EC 2.7.8.27
   ceramide pool + PC-LD pool -> 1,2-diacylglycerol-LD-PC pool + SM pool  (cytosol)
   Genes: SGMS2 or SGMS1
   Evidence: PMID 17449912, 14685263, 19233134, 4339164, 4817756, 17982138
   KEGG R08969; MetaNetX MNXR124952

9. MAR00795, EC 3.1.4.12
   H2O + SM pool -> ceramide pool + H+ + phosphocholine  (cytosol)
   Genes: SMPD3 or SMPD2 or SMPD4 or SMPD1 or ENPP7
   Evidence: PMID 10823942, 12885774, 37279
   KEGG R02541; MetaNetX MNXR124176 Closed in the default model.

10. MAR00758, EC 2.3.1.24
   ceramide pool + CoA + H+ -> sphingosine + acyl-CoA pool  (cytosol)
   Genes: CERS4 or CERS5 or CERS2 or CERS3 or CERS6 or CERS1
   Evidence: PMID 17713573, 1317856, 9655376
   KEGG R01496

11. MAR00773, EC 2.7.1.91
   ATP + sphingosine -> ADP + H+ + sphingosine-1-phosphate  (cytosol)
   Genes: SPHK2 or DBP or SPHK1
   Evidence: PMID 10947957, 10751414, 10802064, 11410609, 2061324
   KEGG R01926; MetaNetX MNXR104485, MNXR107234

12. MAR00775, EC 3.1.3.4
   H2O + sphingosine-1-phosphate -> Pi + sphingosine  (cytosol)
   Genes: PLPP1 or LPIN2 or LPIN3 or LPIN1 or PLPP2 or PLPP3
   Evidence: PMID 9705349
   KEGG R06521; MetaNetX MNXR124367 Closed in the default model.

13. MAR00779, EC 4.1.2.27
   sphingosine-1-phosphate -> ethanolamine-phosphate + hexadecenal  (cytosol)
   Genes: SGPL1
   Evidence: PMID 18558101, 11018465, 2061324, 5432798
   KEGG R06516; MetaNetX MNXR104367, MNXR110314

14. MAR00748, EC 4.1.2.27
   ethanolamine-phosphate + hexadecanal -> sphinganine-1-phosphate  (cytosol)
   Genes: SGPL1
   Evidence: PMID 8558101, 11018465, 2061324, 5432798
   KEGG R02464; MetaNetX MNXR104365

15. MAR00781, EC 1.3.1.27
   H+ + hexadecenal + NADPH -> hexadecanal + NADP+  (cytosol)
   KEGG R02463; MetaNetX MNXR105474, MNXR107525

16. MAR00760, EC 2.7.1.138
   ATP + ceramide pool -> ADP + ceramide-1P pool + H+  (cytosol)
   Genes: CERK
   Evidence: PMID 11956206
   KEGG R01495; MetaNetX MNXR124175

17. MAR00767, EC 3.1.3.4
   ceramide-1P pool + H2O -> ceramide pool + Pi  (cytosol)
   Genes: PLPP1 or LPIN2 or PLPPR2 or PLPPR4 or PLPPR3 or LPIN3 or LPIN1 or PLPP2 or PLPP5 or PLPP3 or PLPP4
   Evidence: PMID 8403799
   KEGG R06522 Closed in the default model.

18. MAR00761, EC 2.4.1.80
   ceramide pool + UDP-glucose -> glucosylceramide pool + H+ + UDP  (cytosol)
   Genes: UGCG
   Evidence: PMID 10856719
   KEGG R01497

19. MAR00762, EC 3.2.1.45
   glucosylceramide pool + H2O -> ceramide pool + glucose  (cytosol)
   Genes: GBA2 or GBA1 or GBA3
   Evidence: PMID 12133002, 4475632, 5810070
   KEGG R01498; MetaNetX MNXR124211 Closed in the default model.

20. MAR08245
   H2O + SM pool -> sphingosylphosphorylcholine + fatty acid pool  (cytosol)
   MetaNetX MNXR104486 Closed in the default model.

21. MAR08246, EC 3.1.4.12
   H2O + sphingosylphosphorylcholine -> H+ + phosphocholine + sphingosine  (cytosol)
   Genes: SMPD3 or SMPD2 or SMPD4 or SMPD1 or ENPP7
   MetaNetX MNXR104451 Closed in the default model.

22. MAR08219
   dihydroceramide pool + NADP+ -> ceramide pool + H+ + NADPH  (cytosol)
   Genes: DEGS1 or DEGS2
   MetaNetX MNXR97396 Closed in the default model.

23. MAR08220
   dihydroceramide pool + FAD -> ceramide pool + FADH2  (cytosol)
   Genes: DEGS1 or DEGS2
   MetaNetX MNXR97397 Closed in the default model.

24. RE2675C
   dihydroceramide pool + H+ + NADH + O2 -> ceramide pool + 2 H2O + NAD+  (cytosol)
   Evidence: PMID 10722759, 10880336, 11937514, 8449895
   MetaNetX MNXR103716 Closed in the default model.

25. MAR00763, EC 2.7.8.3
   CDP-choline + ceramide pool -> CMP + H+ + SM pool  (endoplasmic reticulum)
   Evidence: PMID 10856719, 13610834 Closed in the default model.

26. MAR00783, EC 3.1.3.4
   H2O + sphingosine-1-phosphate -> Pi + sphingosine  (extracellular)
   Genes: PLPP1 or PLPP2 or PLPP3
   Evidence: PMID 9705349
   KEGG R06521; MetaNetX MNXR124944 Closed in the default model.

27. MAR08147, EC 2.4.1.-
   glucosylceramide pool + UDP-galactose -> H+ + LacCer pool + UDP  (Golgi apparatus)
   Genes: B3GNT3
   KEGG R03354; MetaNetX MNXR96197 Closed in the default model.

28. MAR08148, EC 2.4.1.228
   LacCer pool + UDP-galactose -> globotriaosylceramide + H+ + UDP  (Golgi apparatus)
   Genes: A4GALT
   KEGG R05960; MetaNetX MNXR95128

29. MAR08149, EC 2.4.1.79
   globotriaosylceramide + UDP-N-acetyl-D-galactosamine -> globoside + H+ + UDP  (Golgi apparatus)
   Genes: B3GALNT1
   KEGG R05962; MetaNetX MNXR96155

30. MAR08150, EC 2.4.1.-
   globoside + UDP-galactose -> galactosylgloboside + H+ + UDP  (Golgi apparatus)
   Genes: B3GALT5
   Rhea 41997, 41996; MetaNetX MNXR96165

31. MAR08151, EC 2.4.1.-
   galactosylgloboside + UDP-N-acetylglucosamine -> glcnac-gal-globoside + H+ + UDP  (Golgi apparatus)
   Genes: B3GNT3
   MetaNetX MNXR96188 Closed in the default model.

32. MAR08152, EC 2.4.1.-
   glcnac-gal-globoside + UDP-galactose -> gal-glcnac-gal-globoside + H+ + UDP  (Golgi apparatus)
   Genes: B3GNT3
   MetaNetX MNXR96190 Closed in the default model.

33. MAR08155, EC 2.4.99.4
   CMP-N-acetylneuraminate + galactosylgloboside -> CMP + H+ + sialyl-galactosylgloboside  (Golgi apparatus)
   Genes: ST3GAL1 or ST3GAL4 or ST3GAL2
   MetaNetX MNXR104389

34. MAR08156, EC 2.4.99.-
   CMP-N-acetylneuraminate + sialyl-galactosylgloboside -> CMP + H+ + sialyl(1,3)-sialyl(2,6)-galactosylgloboside  (Golgi apparatus)
   Genes: ST6GALNAC2
   MetaNetX MNXR104555 Closed in the default model.

35. MAR08159, EC 2.4.99.-
   CMP-N-acetylneuraminate + sialyl-galactosylgloboside -> CMP + H+ + sialyl(2,3)-sialyl(2,6)-galactosylgloboside  (Golgi apparatus)
   Genes: ST6GALNAC2
   MetaNetX MNXR104557 Closed in the default model.

36. MAR08162, EC 2.4.99.8
   CMP-N-acetylneuraminate + sialyl-galactosylgloboside -> CMP + disialylgalactosylgloboside + H+  (Golgi apparatus)
   Genes: ST8SIA1
   MetaNetX MNXR104576

37. MAR08221, EC 2.4.1.69
   galactosylgloboside + GDP-L-fucose -> fucosyl-galactosylgloboside + GDP + H+  (Golgi apparatus)
   Genes: FUT1 or FUT2
   MetaNetX MNXR99723 Closed in the default model.

38. MAR08194, EC 2.4.1.-
   globoside + N-acetylgalactosamine -> beta-GalNAc-globoside + H2O  (Golgi apparatus)
   Genes: B3GNT3
   MetaNetX MNXR96192 Closed in the default model.

39. MAR08198, EC 2.4.1.88
   globoside + UDP-N-acetyl-D-galactosamine -> alpha-GalNAc-globoside + H+ + UDP  (Golgi apparatus)
   Genes: GBGT1
   MetaNetX MNXR100058

40. MAR08249, EC 2.4.1.-
   globotriaosylceramide + UDP-galactose -> galthcrm heparan sulfate + H+ + UDP  (Golgi apparatus)
   Genes: B3GNT3
   MetaNetX MNXR96185 Closed in the default model.

41. MAR08250, EC 2.4.1.-
   galthcrm heparan sulfate + UDP-galactose -> galgalthcrm heparan sulfate + H+ + UDP  (Golgi apparatus)
   Genes: B3GNT3
   MetaNetX MNXR96186 Closed in the default model.

42. MAR08251, EC 2.4.1.-
   galgalthcrm heparan sulfate + UDP-galactose -> galgalgalthcrm heparan sulfate + H+ + UDP  (Golgi apparatus)
   Genes: B3GNT3
   MetaNetX MNXR96187 Closed in the default model.

43. MAR08165, EC 2.4.1.92
   LacCer pool + UDP-N-acetyl-D-galactosamine -> GA2 + H+ + UDP  (Golgi apparatus)
   Genes: B4GALNT1
   KEGG R05938; MetaNetX MNXR99980 Closed in the default model.

44. MAR08166, EC 2.4.1.62
   GA2 + UDP-galactose -> GA1 + H+ + UDP  (Golgi apparatus)
   Genes: B3GALT4
   KEGG R05956; MetaNetX MNXR96157

45. MAR08167, EC 2.4.99.4
   CMP-N-acetylneuraminate + GA1 -> CMP + GM1b + H+  (Golgi apparatus)
   Genes: ST3GAL1 or ST3GAL4 or ST3GAL2
   KEGG R05957; MetaNetX MNXR104543

46. MAR08168, EC 2.4.99.-, 2.4.99.7
   CMP-N-acetylneuraminate + GM1b -> CMP + GD1alpha + H+  (Golgi apparatus)
   Genes: ST6GALNAC5 or ST6GALNAC4 or ST6GALNAC6 or ST6GALNAC3
   MetaNetX MNXR104571 Closed in the default model.

47. MAR08169, EC 2.4.99.-
   CMP-N-acetylneuraminate + GD1alpha -> CMP + GT1aalpha + H+  (Golgi apparatus)
   Genes: ST6GALNAC2
   MetaNetX MNXR104563 Closed in the default model.

48. MAR08170, EC 2.4.99.-
   CMP-N-acetylneuraminate + GT1aalpha -> CMP + GQ1balpha + H+  (Golgi apparatus)
   Genes: ST6GALNAC2
   MetaNetX MNXR104565

49. MAR08171, EC 2.4.99.-
   CMP-N-acetylneuraminate + GM1b -> CMP + GD1c + H+  (Golgi apparatus)
   Genes: ST8SIA5
   Evidence: PMID 9199191
   KEGG R05958; MetaNetX MNXR104586

50. MAR08172, EC 2.4.99.-
   CMP-N-acetylneuraminate + GA2 -> CMP + GM2alpha + H+  (Golgi apparatus)
   Genes: ST6GALNAC2
   MetaNetX MNXR104559 Closed in the default model.

51. MAR08173, EC 2.4.1.-
   GM2alpha + UDP-galactose -> GM1alpha + H+ + UDP  (Golgi apparatus)
   Genes: B3GNT3
   MetaNetX MNXR96193 Closed in the default model.

52. MAR08174, EC 2.4.99.-
   CMP-N-acetylneuraminate + GM1alpha -> CMP + GD1beta + H+  (Golgi apparatus)
   Genes: ST6GALNAC2
   MetaNetX MNXR104561 Closed in the default model.

53. MAR08184, EC 2.4.99.9
   CMP-N-acetylneuraminate + LacCer pool -> CMP + GM3 + H+  (Golgi apparatus)
   Genes: ST3GAL5
   KEGG R05937; MetaNetX MNXR104391

54. MAR08179
   CMP-N-acetylneuraminate + GM3 -> CMP + GD3 + H+  (Golgi apparatus)
   Genes: ST8SIA1
   KEGG R05940; MetaNetX MNXR104578

55. MAR08180, EC 2.4.99.-
   CMP-N-acetylneuraminate + GD3 -> CMP + GT3 + H+  (Golgi apparatus)
   Genes: ST8SIA5
   Evidence: PMID 9199191
   KEGG R05947; MetaNetX MNXR104580

56. MAR08192, EC 2.4.1.92
   GT3 + UDP-N-acetyl-D-galactosamine -> GT2 + H+ + UDP  (Golgi apparatus)
   Genes: B4GALNT1
   KEGG R05952; MetaNetX MNXR99995

57. MAR08187, EC 2.4.1.62
   GT2 + UDP-galactose -> GT1c + H+ + UDP  (Golgi apparatus)
   Genes: B3GALT4
   KEGG R05953; MetaNetX MNXR96163

58. MAR08176, EC 2.4.99.-
   CMP-N-acetylneuraminate + GT1c -> CMP + GQ1c + H+  (Golgi apparatus)
   Genes: ST6GALNAC2
   KEGG R05954; MetaNetX MNXR104567

59. MAR08177, EC 2.4.99.-
   CMP-N-acetylneuraminate + GQ1c -> CMP + GP1c + H+  (Golgi apparatus)
   Genes: ST8SIA5
   Evidence: PMID 1606358
   MetaNetX MNXR104569 Closed in the default model.

60. MAR08183, EC 2.4.99.-
   CMP-N-acetylneuraminate + GQ1c -> CMP + GP1calpha + H+  (Golgi apparatus)
   Genes: ST8SIA5
   MetaNetX MNXR104588

61. MAR08228
   acetyl-CoA + GT3 -> 9-O-acetylated-GT3 + CoA  (Golgi apparatus)
   Genes: SLC33A1
   MetaNetX MNXR99623

62. MAR08191, EC 2.4.1.92
   GD3 + UDP-N-acetyl-D-galactosamine -> GD2 + H+ + UDP  (Golgi apparatus)
   Genes: B4GALNT1
   KEGG R05946; MetaNetX MNXR99985

63. MAR08186, EC 2.4.1.62
   GD2 + UDP-galactose -> GD1b + H+ + UDP  (Golgi apparatus)
   Genes: B3GALT4
   KEGG R05948; MetaNetX MNXR96161

64. MAR08189, EC 2.4.99.4
   CMP-N-acetylneuraminate + GD1b -> CMP + GT1b + H+  (Golgi apparatus)
   Genes: ST3GAL1 or ST3GAL4 or ST3GAL2
   KEGG R05949; MetaNetX MNXR104547

65. MAR08178, EC 2.4.99.-
   CMP-N-acetylneuraminate + GT1b -> CMP + GQ1balpha + H+  (Golgi apparatus)
   Genes: ST6GALNAC6
   KEGG R05951; MetaNetX MNXR104574

66. MAR08181, EC 2.4.99.-
   CMP-N-acetylneuraminate + GT1b -> CMP + GQ1b + H+  (Golgi apparatus)
   Genes: ST8SIA5
   Evidence: PMID 9199191
   KEGG R05950; MetaNetX MNXR104582 Closed in the default model.

67. MAR08226
   acetyl-CoA + GD3 -> 9-O-acetylated-GD3 + CoA  (Golgi apparatus)
   Genes: SLC33A1
   MetaNetX MNXR100038

68. MAR08190, EC 2.4.1.92
   GM3 + UDP-N-acetyl-D-galactosamine -> GM2 + H+ + UDP  (Golgi apparatus)
   Genes: B4GALNT1
   KEGG R05939; MetaNetX MNXR99982 Closed in the default model.

69. MAR08185, EC 2.4.1.62
   GM2 + UDP-galactose -> GM1 + H+ + UDP  (Golgi apparatus)
   Genes: B3GALT4
   KEGG R05941; MetaNetX MNXR96159

70. MAR08188, EC 2.4.99.4
   CMP-N-acetylneuraminate + GM1 -> CMP + GD1a + H+  (Golgi apparatus)
   Genes: ST3GAL1 or ST3GAL4 or ST3GAL2
   KEGG R05942; MetaNetX MNXR104545

71. MAR08175, EC 2.4.99.-
   CMP-N-acetylneuraminate + GD1a -> CMP + GT1aalpha + H+  (Golgi apparatus)
   Genes: ST6GALNAC6
   KEGG R05945; MetaNetX MNXR104573

72. MAR08182, EC 2.4.99.-
   CMP-N-acetylneuraminate + GD1a -> CMP + GT1a + H+  (Golgi apparatus)
   Genes: ST8SIA5
   Evidence: PMID 9199191
   KEGG R05943; MetaNetX MNXR104584 Closed in the default model.

73. MAR08197
   beta-GalNAc-globoside + H+ + UDP -> globoside + UDP-N-acetyl-D-galactosamine  (lysosome)
   MetaNetX MNXR101901 Closed in the default model.

74. MAR08201, EC 3.2.1.49
   alpha-GalNAc-globoside + H+ + UDP -> globoside + UDP-N-acetyl-D-galactosamine  (lysosome)
   Genes: NAGA
   MetaNetX MNXR100055

75. MAR00786, EC 3.2.1.23
   H2O + LacCer pool -> galactose + glucosylceramide pool  (lysosome)
   Genes: LCT and GLB1L and GLB1 and TMPPE
   KEGG R03355; MetaNetX MNXR124161 Closed in the default model.

76. MAR08206, EC 2.8.2.11
   D-galactosyl-N-acylsphingosine + PAPS -> H+ + PAP + sulfatide galactocerebroside  (Golgi apparatus)
   Genes: GAL3ST1
   MetaNetX MNXR99929 Closed in the default model.

77. MAR08209
   H2O + sulfatide galactocerebroside -> D-galactosyl-N-acylsphingosine + H+ + sulfate  (lysosome)
   Genes: ARSA
   MetaNetX MNXR95959 Closed in the default model.

78. MAR08210, EC 3.2.1.46
   D-galactosyl-N-acylsphingosine + H2O -> ceramide pool + galactose  (lysosome)
   Genes: GALC
   KEGG R03617; MetaNetX MNXR99966 Closed in the default model.

79. MAR08211
   ceramide pool + H2O -> sphingosine + fatty acid pool  (lysosome)
   Genes: ASAH1
   KEGG R01494; MetaNetX MNXR96040

80. MAR08212, EC 2.8.2.11
   digalactosylceramide + PAPS -> digalactosylceramidesulfate + H+ + PAP  (Golgi apparatus)
   Genes: GAL3ST1
   KEGG R05105; MetaNetX MNXR99929 Closed in the default model.

81. MAR08217, EC 3.2.1.22
   digalactosylceramide + H2O -> D-galactosyl-N-acylsphingosine + galactose  (lysosome)
   Genes: GLA
   KEGG R04019; MetaNetX MNXR100150 Closed in the default model.

82. MAR08224
   acetyl-CoA + GD3 -> 9-O-acetylated-GD3 + CoA  (cytosol)
   Genes: SLC33A1
   MetaNetX MNXR100038

83. MAR08227
   acetyl-CoA + GT3 -> 9-O-acetylated-GT3 + CoA  (cytosol)
   Genes: SLC33A1
   MetaNetX MNXR100040

84. MAR08233, EC 3.1.3.-
   H2O + sphinganine-1-phosphate -> Pi + sphinganine  (endoplasmic reticulum)
   Genes: SGPP1
   KEGG R06520; MetaNetX MNXR104280 Closed in the default model.

85. MAR08235, EC 3.1.3.-
   H2O + sphingosine-1-phosphate -> Pi + sphingosine  (endoplasmic reticulum)
   Genes: SGPP1
   KEGG R06521; MetaNetX MNXR104282 Closed in the default model.

86. MAR08238, EC 4.1.2.27
   H2O + sphingosine-1-phosphate -> ethanolamine-phosphate + H+ + palmitate  (endoplasmic reticulum)
   Genes: SGPL1
   MetaNetX MNXR104366

87. MAR08248, EC 2.4.1.80
   ceramide pool + UDP-glucose -> glucosylceramide pool + H+ + UDP  (endoplasmic reticulum)
   Genes: UGCG
   KEGG R01497; MetaNetX MNXR105082

88. MAR00765, EC 2.4.1.-
   glucosylceramide pool + UDP-galactose -> H+ + LacCer pool + UDP  (endoplasmic reticulum)
   Genes: GLT8D1 or B4GALT7 or PIGV or PIGB or POMGNT1 or B4GALT1 or UGGT2 or GALNTL5 or GALNT7 or B4GALT2 or A4GNT or B4GALT6 or PIGZ or GLT8D2 or B4GALT4 or GCNT7 or STT3A or UGGT1 or B4GALNT3 or PIGM or OGT or GBGT1 or B3GNT7 or B4GALT5 or B4GALT3 or B3GALT2 or B3GALNT2 or POGLUT1 or STT3B or B4GALNT2 or MGAT5B or B3GNT2 or B3GALT1 or FUT9 or POFUT3 or QTGAL or B3GNT4 or B3GNT5 or B3GNT8 or B3GNT3 or FUT7 or B4GALNT4 or B3GALT5 or B3GLCT or ALG1L1P or FUT4 or POFUT4 or B3GNT6 or GLT6D1 or MGAT4D or B3GNT9 or ALG1L2
   Evidence: PMID 10856719
   KEGG R03354

89. Beta-1, 4 N-Acetylgalactosaminyltransferase, EC 2.4.1.92
   UDP-N-acetyl-D-galactosamine + Galactosyl Glucosyl Ceramide -> GA2 + H+ + UDP  (Golgi apparatus)
   Genes: B4GALNT1
   Evidence: PMID 1601877, 8702839
   MetaNetX MNXR99976

90. Beta-Galactosidase, Lysosomal
   H2O + Ganglioside Gm1 -> galactose + GM2  (lysosome)
   Genes: CTSA or GALNS or GLB1 or GM2A or PSAP or NEU1 Closed in the default model.

91. Hexosaminidase A, Lysosomal
   GM2 + H2O -> GM3 + N-acetylgalactosamine  (lysosome)
   Genes: HEXB and GM2A and HEXA

92. Sialidase, Lysosomal (Neu1)
   GM3 + H2O -> N-acetylneuraminate + Galactosyl Glucosyl Ceramide  (lysosome)
   Genes: CTSA and GALNS and GLB1 and NEU1 Closed in the default model.

93. Beta-Galactosidase, Lysosomal
   H2O + GA1 -> galactose + GA2  (lysosome)
   Genes: CTSA or GALNS or GLB1 or GM2A or PSAP or NEU1

94. Hexosaminidase A;Lysosomal Or Hexosaminidase B;Lysosomal
   H2O + GA2 -> N-acetylgalactosamine + Galactosyl Glucosyl Ceramide  (lysosome)
   Genes: (HEXB and GM2A and HEXA) or (HEXB and GM2A)

95. Beta-Galactosidase, Lysosomal
   H2O + GD1b -> galactose + GD2  (lysosome)
   Genes: GLB1

96. Hexosaminidase A, Lysosomal
   H2O + GD2 -> N-acetylgalactosamine + GD3  (lysosome)
   Genes: HEXB and HEXA

97. Alpha-Galactosidase, Lysosomal
   globotriaosylceramide + H2O -> galactose + Galactosyl Glucosyl Ceramide  (lysosome)
   Genes: GLA and PSAP

98. Sialidase, Cytosol (Neu2)
   GD1a + H2O -> N-acetylneuraminate + Ganglioside Gm1  (cytosol)
   Genes: NEU2 Closed in the default model.

99. Sialidase, Cytosol (Neu2)
   H2O + Ganglioside Gm1 -> GA1 + N-acetylneuraminate  (cytosol)
   Genes: NEU2 Closed in the default model.

100. Sialidase, Cytosol (Neu2)
   GD1b + H2O -> N-acetylneuraminate + Ganglioside Gm1  (cytosol)
   Genes: NEU2 Closed in the default model.

101. Sialidase, Plasma Membrane (Neu3)
   GD1c + H2O -> N-acetylneuraminate + GM1b  (extracellular)

102. Sialidase, Plasma Membrane (Neu3)
   H2O + GM1b -> N-acetylneuraminate + GA1  (extracellular)
   Genes: NEU3

103. Sialidase, Plasma Membrane (Neu3)
   H2O + GD1a -> N-acetylneuraminate + Ganglioside Gm1  (extracellular)
   Genes: NEU3

104. Sialidase, Plasma Membrane (Neu3)
   GQ1b + H2O -> N-acetylneuraminate + GT1b  (extracellular)
   Genes: NEU3

105. Sialidase, Plasma Membrane (Neu3)
   H2O + GT1b -> N-acetylneuraminate + GD1b  (extracellular)
   Genes: NEU3

106. Sialidase, Plasma Membrane (Neu3)
   H2O + GD1b -> N-acetylneuraminate + Ganglioside Gm1  (extracellular)
   Genes: NEU3

107. Sialidase, Plasma Membrane (Neu3)
   H2O + GD2 -> GM2 + N-acetylneuraminate  (extracellular)
   Genes: NEU3

108. Hexosaminidase A, Plasma Membrane
   H2O + GM2 -> N-acetylgalactosamine + GM3  (extracellular)
   Genes: HEXB and GM2A and HEXA

109. Sialidase, Plasma Membrane (Neu3)
   H2O + GM3 -> N-acetylneuraminate + Galactosyl Glucosyl Ceramide  (extracellular)
   Genes: NEU3

110. Beta-Galactosidase, Plasma Membrane
   H2O + Galactosyl Glucosyl Ceramide -> galactose + glucosylceramide pool  (extracellular)
   Genes: GLB1

111. MAR00766, EC 3.2.1.23
   galactose + glucosylceramide pool -> H2O + LacCer pool  (extracellular)
   Genes: LCT or GLB1L or GLB1
   Evidence: PMID 12133002, 4475632, 5810070 Closed in the default model.

112. Beta-Glucosidase, Plasma Membrane (Gba2)
   glucosylceramide pool + H2O -> glucose + ceramide pool  (extracellular)
   Genes: GBA2

113. Ceramide Diffusion
   ceramide pool [extracellular] -> ceramide pool [cytosol] Closed in the default model.

114. Sphingomyelin Synthase 2
   PC-LD pool + ceramide pool -> SM pool + 1,2-diacylglycerol-LD-PC pool  (extracellular)
   Genes: SGMS2 Closed in the default model.

115. Alpha-N-Acetylneuraminate Alpha-2, 8-Sialyltransferase
   GM3 + CMP-N-acetylneuraminate -> CMP + H+ + GD3  (extracellular)
   Genes: ST8SIA4

116. Sialidase, Plasma Membrane (Neu3)
   H2O + GD3 -> N-acetylneuraminate + GM3  (extracellular)
   Genes: NEU3

117. MAR00735, EC 2.7.8.27
   ceramide pool + PC-LD pool -> SM pool + 1,2-diacylglycerol-LD-PC pool  (Golgi apparatus)
   Genes: SGMS2 or SGMS1
   Evidence: PMID 17449912, 14976195, 14685263, 4339164, 4817756
   KEGG R08969; MetaNetX MNXR124952 Closed in the default model.

118. MAR08242, EC 3.1.4.12
   H2O + SM pool -> ceramide pool + H+ + phosphocholine  (Golgi apparatus)
   Genes: SMPD3
   KEGG R02541; MetaNetX MNXR104449 Closed in the default model.

119. Sphingomyelin Synthase
   ceramide pool + PC-LD pool -> SM pool + 1,2-diacylglycerol-LD-PC pool  (nucleus) Closed in the default model.

120. Neutral Sphingomyelinase
   H2O + SM pool -> H+ + ceramide pool + phosphocholine  (nucleus)
   Genes: SMPD3 Closed in the default model.

Subsystem: Sphingolipid metabolism